beta-Alanine metabolism in Lactiplantibacillus plantarum
Subsystem of Lactobacillus plantarum strain TIFN101 (Tjmoutinho/Lactobacillus), a genome-scale metabolic model of Lactiplantibacillus plantarum. It holds 4 reactions and 4 genes.
The model file names no subsystems; reactions are grouped by the subsystem or pathway that their identifiers have in BiGG, VMH, KEGG or MetaCyc, so a group may be only a fragment of its pathway.

1. N-Acetyl-beta-alanine amidohydrolase (rxn00658_c), EC 3.5.1.21
   H2O + N-Acetyl-beta-alanine <=> Acetate + beta-Alanine  (cytosol)
   Genes: 1590_._147_._peg_._1154

2. 3-aminopropanal:NAD+ oxidoreductase (rxn00653_c), EC 1.2.1.-, 1.2.1.19, 1.2.1.3
   NADH + 2 H+ + beta-Alanine <=> H2O + NAD + 3-Aminopropanal  (cytosol)
   Genes: 1590_._147_._peg_._2241

3. beta-alanyl-CoA ammonia-lyase (acryloyl-CoA-forming) (rxn02182_c), EC 4.3.1.6
   beta-Alanyl-CoA <=> NH3 + Acrylyl-CoA  (cytosol)
   Genes: 1590_._147_._peg_._1390

4. L-aspartate 1-carboxy-lyase (beta-alanine-forming) (rxn00346_c), EC 4.1.1.11, 4.1.1.15
   L-Aspartate + H+ => CO2 + beta-Alanine  (cytosol)
   Genes: 1590_._147_._peg_._2946

Genes: 1590_._147_._peg_._1154, 1590_._147_._peg_._1390, 1590_._147_._peg_._2946, 1590_._147_._peg_._2241